One subsystem of filtered-Reactions.tbl (DriesClose/Validation-PaRMMoSaHN), a genome-scale metabolic model of an organism or community that the file does not name: 5 reactions and 1 gene.

- H2O + GTP => 2 H+ + Formate + 7,8-Dihydroneopterin 3'-triphosphate in the cytosol. GTP 7,8-8,9-dihydrolase (EC 3.5.4.16), encoded by KDHFCO_07010. KEGG R00424; MetaNetX MNXR100453.
- H2O + Formamidopyrimidine nucleoside triphosphate <=> H+ + Formate + 2,5-Diaminopyrimidine nucleoside triphosphate in the cytosol. formamidopyrimidine nucleoside triphosphate amidohydrolase (EC 3.5.4.16), encoded by KDHFCO_07010. MetaNetX MNXR105382.
- 2,5-Diaminopyrimidine nucleoside triphosphate <=> 2,5-Diamino-6-(5'-triphosphoryl-3',4'-trihydroxy-2'-oxopentyl)- amino-4-oxopyrimidine in the cytosol. 2,5-Diaminopyrimidine nucleoside triphosphate mutase (EC 3.5.4.16), encoded by KDHFCO_07010. KEGG R05048; MetaNetX MNXR105383.
- 2,5-Diamino-6-(5'-triphosphoryl-3',4'-trihydroxy-2'-oxopentyl)- amino-4-oxopyrimidine => H2O + 7,8-Dihydroneopterin 3'-triphosphate in the cytosol. 2-Amino-4-hydroxy-6-(erythro-1,2,3-trihydroxypropyl) dihydropteridine triphosphate hydrolase (EC 3.5.4.16), encoded by KDHFCO_07010. KEGG R04639; MetaNetX MNXR105370.
- H2O + GTP => H+ + Formamidopyrimidine nucleoside triphosphate in the cytosol. GTP 8,9-hydrolase (EC 3.5.4.16), encoded by KDHFCO_07010. MetaNetX MNXR105308.

Subsystem: tetrahydromonapterin biosynthesis